D-Glutamine and D-glutamate metabolism in Treponema pallidum subsp. pallidum
Subsystem of 161.90 (emmamglass/Bacterial_Pathogens_GENRE_Database), a genome-scale metabolic model of Treponema pallidum subsp. pallidum. It holds 3 reactions and 3 genes.
The model file names no subsystems; reactions are grouped by the subsystem or pathway that their identifiers have in BiGG, VMH, KEGG or MetaCyc, so a group may be only a fragment of its pathway.
Identifiers like tpas:TPSea814_000406 are KEGG genes, often of other species, which seem to stand in for this genome's matching genes.

reaction | equation | compartment | EC | gene rule | PMID
rxn00193_c: Glutamate Racemase | L-Glutamate <-> D-Glutamate | cytosol | 5.1.1.3 | tpas:TPSea814_000406 | -
rxn02008_c: UDP-N-acetylmuramoyl-L-alanine:D-glutamate ligase(ADP-forming) | UDP-N-acetylmuramoyl-L-alanine + D-Glutamate + ATP -> UDP-N-acetylmuramoyl-L-alanyl-D-glutamate + ADP + Phosphate + H+ | cytosol | 6.3.2.9 | tpa:TP_0903 | -
rxn02286_c: UDP-N-acetylmuramate:L-alanine ligase (ADP-forming) | UDP-MurNAc + ATP + L-Alanine -> ADP + Phosphate + H+ + UDP-N-acetylmuramoyl-L-alanine | cytosol | 6.3.2.8 | tpa:TP_0341 | -

Genes: tpa:TP_0903, tpas:TPSea814_000406, tpa:TP_0341